Ruminococcus_obeum (ChildrenGutMicrobialGEMs): Galactose metabolism
Organism: Blautia obeum
12 reactions.

- NAD + Galactitol 1-phosphate <-> H+ + NADH + D-Tagatose 6-phosphate in the cyrosol. Galactitol-1-phosphate:NAD oxidoreductase (EC 1.1.1.-), no gene assigned.
- ATP + D-Tagatose 6-phosphate <-> ADP + D-Tagatose 1,6-biphosphate in the cyrosol. ATP:D-tagatose-6-phosphate 1-phosphotransferase (EC 2.7.1.11), no gene assigned.
- UDP-glucose <-> UDP-galactose in the cyrosol. UDPglucose 4-epimerase (EC 5.1.3.2), no gene assigned.
- UDP-galactose <-> UDP-D-galacto-1,4-furanose in the cyrosol. UDP-D-galactopyranose furanomutase (EC 5.4.99.9), no gene assigned.
- D-Galactose 1-phosphate + UTP <-> PPi + UDP-galactose in the cyrosol. UTP:alpha-D-hexose-1-phosphate uridylyltransferase (EC 2.7.7.10), no gene assigned.
- H2O + Manninotriose -> Melibiose + Galactose in the cyrosol. rxn03838 (EC 3.2.1.22), no gene assigned.
- ATP + Galactose <-> ADP + D-Galactose 1-phosphate in the cyrosol. ATP:D-galactose 1-phosphotransferase (EC 2.7.1.6), no gene assigned.
- H2O + Melibiose <-> D-Glucose + Galactose in the cyrosol. alpha-D-Glucoside glucohydrolase (EC 3.2.1.20), no gene assigned.
- H2O + Stachyose -> Melitose + Galactose in the cyrosol. a-galactosidase (stachyose) (EC 3.2.1.22), no gene assigned.
- H2O + Melitose -> Melibiose + D-Fructose in the cyrosol. Raffinose fructohydrolase (EC 3.2.1.26), no gene assigned.
- H2O + Melitose -> Galactose + Sucrose in the cyrosol. Raffinose galactohydrolase (EC 3.2.1.22), no gene assigned.
- H2O + Sucrose -> D-Fructose + D-Glucose in the cyrosol. alpha-D-Glucoside glucohydrolase (EC 3.2.1.10), no gene assigned.